KBase model GCF_000217675.1: Pyrimidine metabolism
Organism: Vibrio anguillarum 775
57 reactions and 43 genes.
The model file names no subsystems; reactions are grouped by the subsystem or pathway that their identifiers have in BiGG, VMH, KEGG or MetaCyc, so a group may be only a fragment of its pathway.

1. ATP:CMP phosphotransferase, EC 2.7.4.14, 2.7.4.25
   ATP + CMP + H+ <=> ADP + CDP  (cytosol)
   Genes: VAA_RS09670

2. 2'-Deoxycytidine diphosphate:oxidized-thioredoxin 2'-oxidoreductase, EC 1.17.4.1
   CDP + trdrd => H2O + dCDP + trdox  (cytosol)
   Genes: VAA_RS08755

3. ATP:dCDP phosphotransferase, EC 2.7.4.6
   ATP + dCDP <=> ADP + dCTP  (cytosol)
   Genes: VAA_RS11340

4. dCTP:cytidine 5'-phosphotransferase, EC 2.7.1.48
   dCTP + Cytidine <=> CMP + H+ + dCDP  (cytosol)
   Genes: VAA_RS10055

5. ATP:dCMP phosphotransferase, EC 2.7.4.14, 2.7.4.25
   ATP + H+ + dCMP <=> ADP + dCDP  (cytosol)
   Genes: VAA_RS09670

6. dCTP:uridine 5'-phosphotransferase, EC 2.7.1.48
   Uridine + dCTP <=> H+ + UMP + dCDP  (cytosol)
   Genes: VAA_RS10055

7. dATP:uridine 5'-phosphotransferase, EC 2.7.1.48
   dATP + Uridine <=> H+ + UMP + dADP  (cytosol)
   Genes: VAA_RS10055

8. UDP-glucose glucophosphohydrolase, EC 3.6.1.45, 3.6.1.8, 3.6.1.9
   H2O + UDP-glucose <=> 2 H+ + Glucose-1-phosphate + UMP  (cytosol)
   Genes: VAA_RS04970

9. dTTP:uridine 5'-phosphotransferase, EC 2.7.1.48
   Uridine + TTP <=> H+ + UMP + dTDP  (cytosol)
   Genes: VAA_RS10055

10. Uridine 5'-monophosphate phosphohydrolase, EC 3.1.3.5
   H2O + UMP => Phosphate + Uridine  (cytosol)
   Genes: VAA_RS04970 and VAA_RS14370

11. UTP:uridine 5'-phosphotransferase, EC 2.7.1.48
   UTP + Uridine <=> UDP + H+ + UMP  (cytosol)
   Genes: VAA_RS10055

12. dGTP:uridine 5'-phosphotransferase, EC 2.7.1.48
   dGTP + Uridine <=> H+ + UMP + dGDP  (cytosol)
   Genes: VAA_RS10055

13. GTP:uridine 5'-phosphotransferase, EC 2.7.1.48
   GTP + Uridine <=> GDP + H+ + UMP  (cytosol)
   Genes: VAA_RS10055

14. ATP:uridine 5'-phosphotransferase, EC 2.7.1.48
   ATP + Uridine <=> ADP + H+ + UMP  (cytosol)
   Genes: VAA_RS10055

15. dUTP:uridine 5'-phosphotransferase, EC 2.7.1.48
   Uridine + dUTP <=> H+ + UMP + dUDP  (cytosol)
   Genes: VAA_RS10055

16. ITP:uridine 5'-phosphotransferase, EC 2.7.1.48
   ITP + Uridine <=> H+ + IDP + UMP  (cytosol)
   Genes: VAA_RS10055

17. ITP:cytidine 5'-phosphotransferase, EC 2.7.1.48
   ITP + Cytidine <=> CMP + H+ + IDP  (cytosol)
   Genes: VAA_RS09670

18. dUTP:cytidine 5'-phosphotransferase, EC 2.7.1.48
   dUTP + Cytidine <=> CMP + H+ + dUDP  (cytosol)
   Genes: VAA_RS10055

19. ATP:dUDP phosphotransferase, EC 2.7.4.6
   ATP + dUDP <=> ADP + dUTP  (cytosol)
   Genes: VAA_RS11340

20. dGTP:cytidine 5'-phosphotransferase, EC 2.7.1.48
   dGTP + Cytidine <=> CMP + H+ + dGDP  (cytosol)
   Genes: VAA_RS10055

21. Uridine:phosphate alpha-D-ribosyltransferase, EC 2.4.2.2, 2.4.2.3
   Phosphate + Uridine <=> Uracil + Ribose 1-phosphate  (cytosol)
   Genes: VAA_RS10075

22. uracil hydro-lyase (adding D-ribose 5-phosphate;pseudouridine-5'-phosphate-forming), EC 3.2.-.-, 4.2.1.70
   Uracil + ribose-5-phosphate => H2O + Pseudouridine 5'-phosphate  (cytosol)
   Genes: (VAA_RS12015 and VAA_RS10295) or (VAA_RS09450 and VAA_RS08850 and VAA_RS18045 and VAA_RS11570 and VAA_RS16730 and VAA_RS05645 and VAA_RS03365)

23. UMP:diphosphate phospho-alpha-D-ribosyltransferase, EC 2.4.2.9
   Uracil + PRPP => PPi + H+ + UMP  (cytosol)
   Genes: VAA_RS04685

24. deoxyuridine:orthophosphate 2-deoxy-D-ribosyltransferase, EC 2.4.2.1, 2.4.2.23, 2.4.2.3
   Phosphate + Deoxyuridine <=> Uracil + deoxyribose-1-phosphate  (cytosol)
   Genes: VAA_RS17130 and VAA_RS04125

25. thymidine:phosphate deoxy-alpha-D-ribosyltransferase, EC 2.4.2.2, 2.4.2.4
   Phosphate + Thymidine <=> Thymine + deoxyribose-1-phosphate  (cytosol)
   Genes: VAA_RS04115

26. dTTP:cytidine 5'-phosphotransferase, EC 2.7.1.48
   TTP + Cytidine <=> CMP + H+ + dTDP  (cytosol)
   Genes: VAA_RS10055

27. ATP:dTDP phosphotransferase, EC 2.7.4.6
   ATP + dTDP <=> ADP + TTP  (cytosol)
   Genes: VAA_RS11340

28. ATP:dTMP phosphotransferase, EC 2.7.4.12, 2.7.4.13, 2.7.4.9
   ATP + H+ + dTMP <=> ADP + dTDP  (cytosol)
   Genes: VAA_RS13680 and VAA_RS05705

29. dATP:cytidine 5'-phosphotransferase, EC 2.7.1.48
   dATP + Cytidine <=> CMP + H+ + dADP  (cytosol)
   Genes: VAA_RS10055

30. NADPH:oxidized-thioredoxin oxidoreductase, EC 1.6.4.5, 1.8.1.9
   NADPH + H+ + trdox <=> NADP + trdrd  (cytosol)
   Genes: VAA_RS09410

31. 2'-Deoxyuridine 5'-triphosphate:oxydized-thioredoxin 2'-oxidoreductase, EC 1.17.4.2
   CTP + trdrd => H2O + dCTP + trdox  (cytosol)
   Genes: VAA_RS14585

32. 2'-Deoxyuridine 5'-triphosphate:oxydized-thioredoxin 2'-oxidoreductase, EC 1.17.4.2
   UTP + trdrd => H2O + dUTP + trdox  (cytosol)
   Genes: VAA_RS14585

33. 2'-Deoxyuridine 5'-diphosphate:oxidized-thioredoxin 2'-oxidoreductase, EC 1.17.4.1
   UDP + trdrd => H2O + dUDP + trdox  (cytosol)
   Genes: VAA_RS08755

34. ATP:CDP phosphotransferase, EC 2.7.4.6
   ATP + CDP <=> ADP + CTP  (cytosol)
   Genes: VAA_RS11340

35. UTP:ammonia ligase(ADP-forming), EC 6.3.4.2
   ATP + NH3 + UTP <=> ADP + Phosphate + CTP + 2 H+  (cytosol)
   Genes: VAA_RS03680

36. 2'-Deoxycytidine 5'-monophosphate phosphohydrolase, EC 3.1.3.-, 3.1.3.5
   H2O + dCMP => Phosphate + Deoxycytidine  (cytosol)
   Genes: VAA_RS04970 and VAA_RS14370

37. Deoxycytidine aminohydrolase, EC 3.5.4.14, 3.5.4.5
   H2O + H+ + Deoxycytidine => NH3 + Deoxyuridine  (cytosol)
   Genes: VAA_RS06850

38. ATP:deoxyuridine 5'-phosphotransferase, EC 2.7.1.21
   ATP + Deoxyuridine <=> ADP + H+ + dUMP  (cytosol)
   Genes: VAA_RS09055

39. 2'-Deoxyuridine 5'-monophosphate phosphohydrolase, EC 3.1.3.5
   H2O + dUMP => Phosphate + Deoxyuridine  (cytosol)
   Genes: (VAA_RS04970 and VAA_RS14370) or VAA_RS12605

40. 5,10-Methylenetetrahydrofolate:dUMP C-methyltransferase, EC 2.1.1.45
   5-10-Methylenetetrahydrofolate + dUMP => dTMP + Dihydrofolate  (cytosol)
   Genes: VAA_RS11875 and VAA_RS11730

41. Thymidylate 5'-phosphohydrolase, EC 3.1.3.35, 3.1.3.5
   H2O + dTMP => Phosphate + Thymidine  (cytosol)
   Genes: VAA_RS04970 and VAA_RS14370

42. ATP:thymidine 5'-phosphotransferase, EC 2.7.1.21
   ATP + Thymidine <=> ADP + H+ + dTMP  (cytosol)
   Genes: VAA_RS09055

43. dCMP aminohydrolase, EC 3.5.4.12
   H2O + H+ + dCMP => NH3 + dUMP  (cytosol)
   Genes: VAA_RS01550 and VAA_RS17370

44. Orotidine-5'-phosphate:diphosphate phospho-alpha-D-ribosyl-transferase, EC 2.4.2.10
   PRPP + Orotate => PPi + H+ + Orotidylic acid  (cytosol)
   Genes: VAA_RS01870

45. orotidine-5'-phosphate carboxy-lyase (UMP-forming), EC 4.1.1.23
   H+ + Orotidylic acid => CO2 + UMP  (cytosol)
   Genes: VAA_RS09645

46. (S)-Dihydroorotate amidohydrolase, EC 3.5.2.3
   H2O + S-Dihydroorotate <=> H+ + N-Carbamoyl-L-aspartate  (cytosol)
   Genes: VAA_RS15515

47. 2',3'-Cyclic CMP 3'-nucleotidohydrolase, EC 3.1.4.16
   H2O + 2',3'-Cyclic CMP => H+ + 3'-CMP  (cytosol)
   Genes: VAA_RS08900 and VAA_RS03090

48. Cytidine-5'-monophosphate phosphohydrolase, EC 3.1.3.5, 3.1.3.91
   H2O + CMP => Phosphate + Cytidine  (cytosol)
   Genes: VAA_RS04970 and VAA_RS14370

49. GTP:cytidine 5'-phosphotransferase, EC 2.7.1.-, 2.7.1.48
   GTP + Cytidine <=> GDP + CMP + H+  (cytosol)
   Genes: VAA_RS10055

50. ATP:cytidine 5'-phosphotransferase, EC 2.7.1.-, 2.7.1.213, 2.7.1.48
   ATP + Cytidine <=> ADP + CMP + H+  (cytosol)
   Genes: VAA_RS10055

51. UTP:cytidine 5'-phosphotransferase, EC 2.7.1.48
   UTP + Cytidine <=> UDP + CMP + H+  (cytosol)
   Genes: VAA_RS10055

52. Cytidine aminohydrolase, EC 3.5.4.5
   H2O + H+ + Cytidine => NH3 + Uridine  (cytosol)
   Genes: VAA_RS06850

53. 2',3'-Cyclic UMP 3'-nucleotidohydrolase, EC 3.1.4.16
   H2O + 2',3'-Cyclic UMP => H+ + 3'-UMP  (cytosol)
   Genes: VAA_RS08900 and VAA_RS03090

54. hydrogen-carbonate:L-glutamine amido-ligase (ADP-forming, carbamate-phosphorylating), EC 6.3.5.5
   H2O + 2 ATP + L-Glutamine + H2CO3 => 2 ADP + Phosphate + L-Glutamate + 2 H+ + Carbamoylphosphate  (cytosol)
   Genes: VAA_RS03955 and VAA_RS03960

55. Carbamoyl-phosphate:L-aspartate carbamoyltransferase, EC 2.1.3.2
   L-Aspartate + Carbamoylphosphate => Phosphate + H+ + N-Carbamoyl-L-aspartate  (cytosol)
   Genes: (VAA_RS02385 and VAA_RS03335) or (VAA_RS02380 and VAA_RS03330)

56. ATP:UDP phosphotransferase, EC 2.7.4.6
   ATP + UDP <=> ADP + UTP  (cytosol)
   Genes: VAA_RS11340

57. UTP:L-glutamine amido-ligase (ADP-forming), EC 6.3.4.2
   H2O + ATP + L-Glutamine + UTP => ADP + Phosphate + L-Glutamate + CTP + 2 H+  (cytosol)
   Genes: VAA_RS03680